A KEGG organism pathway
Organism: Streptococcus sp. A12 (Prokaryotes > Bacteria > Bacilli > Streptococcus)
Genes are placed on KEGG's reference pathway by orthology. The organism may not use every step.

[Reactions]
O-Phospho-4-hydroxy-L-threonine => 4-Hydroxy-L-threonine. O-Phospho-4-hydroxy-L-threonine + H2O <=> 4-Hydroxy-L-threonine + Orthophosphate (R05086, EC 4.2.3.1). Catalysed by threonine synthase: ATM98_07515.
Pyridoxal => Pyridoxal phosphate. ATP + Pyridoxal <=> ADP + Pyridoxal phosphate (R00174, EC 2.7.1.35). Catalysed by pyridoxine kinase: ATM98_08385.
Pyridoxine => Pyridoxine phosphate. ATP + Pyridoxine <=> ADP + Pyridoxine phosphate (R01909, EC 2.7.1.35). Catalysed by pyridoxine kinase: ATM98_08385.
Pyridoxamine => Pyridoxamine phosphate. ATP + Pyridoxamine <=> ADP + Pyridoxamine phosphate (R02493, EC 2.7.1.35). Catalysed by pyridoxine kinase: ATM98_08385.

[Compounds on the reference map, across all species]
Pyridoxal phosphate; L-Glutamine; D-Ribose 5-phosphate; D-Glyceraldehyde 3-phosphate; Succinate semialdehyde; Pyridoxal; Glycolaldehyde; D-Erythrose 4-phosphate; Pyridoxine; Pyridoxamine; Pyridoxine phosphate; Pyridoxamine phosphate; 4-Pyridoxate; 4-Pyridoxolactone; 2-(Acetamidomethylene)succinate; 3-Hydroxy-2-methylpyridine-5-carboxylate; 4-Phospho-D-erythronate; 2-(Hydroxymethyl)-4-oxobutanoate; 3-Hydroxy-2-methylpyridine-4,5-dicarboxylate; 2-(Hydroxymethyl)-3-(acetamidomethylene)succinate; 3-Hydroxy-4-hydroxymethyl-2-methylpyridine-5-carboxylate; 2-Methyl-3-hydroxy-5-formylpyridine-4-carboxylate; Isopyridoxal; 5-Pyridoxolactone; 2-Oxo-3-hydroxy-4-phosphobutanoate; O-Phospho-4-hydroxy-L-threonine; 4-Hydroxy-L-threonine; 2-Amino-3-oxo-4-phosphonooxybutyrate; 3-Amino-2-oxopropyl phosphate

Name of this pathway: Vitamin B6 metabolism - Streptococcus sp. A12
KEGG pathway stra00750
Class: Metabolism > Metabolism of cofactors and vitamins

[Related pathways]
Glycolysis / Gluconeogenesis; Pentose phosphate pathway; Glyoxylate and dicarboxylate metabolism; Butanoate metabolism; Thiamine metabolism
